# Pinene, camphor and geraniol degradation - Staphylococcus aureus subsp. aureus 6850 (MSSA)
KEGG pathway saue00907
Organism: Staphylococcus aureus subsp. aureus 6850 (MSSA) (Prokaryotes > Bacteria > Bacilli > Staphylococcus)
Derived from the reference map by orthology, which does not show that the pathway is active here.
Class: Metabolism > Metabolism of terpenoids and polyketides

Reactions
- 7-Methyl-3-oxo-6-octenoyl-CoA => 5-Methylhex-4-enoyl-CoA. 7-Methyl-3-oxo-6-octenoyl-CoA + CoA <=> 5-Methylhex-4-enoyl-CoA + Acetyl-CoA (R08091, EC 2.3.1.16). Catalysed by acetyl-CoA acyltransferase: fadA (RSAU_000176).
- 5-Methyl-3-oxo-4-hexenoyl-CoA => 3-Methylcrotonyl-CoA. 5-Methyl-3-oxo-4-hexenoyl-CoA + CoA <=> 3-Methylcrotonyl-CoA + Acetyl-CoA (R08095, EC 2.3.1.16). Catalysed by acetyl-CoA acyltransferase: fadA.
